# Caprolactam degradation - Salmonella enterica subsp. enterica serovar Typhimurium 14028S
KEGG pathway seo00930
Organism: Salmonella enterica subsp. enterica serovar Typhimurium 14028S (Prokaryotes > Bacteria > Enterobacteria > Salmonella)
Projected from a reference pathway through KEGG orthologs, so not all of it need apply to this organism.
Class: Metabolism > Xenobiotics biodegradation and metabolism

[Reactions]
  5-Carboxy-2-pentenoyl-CoA => (3S)-3-Hydroxyadipyl-CoA. 5-Carboxy-2-pentenoyl-CoA + H2O <=> (3S)-3-Hydroxyadipyl-CoA (R06942, EC 4.2.1.17). Catalysed by 3-hydroxyacyl-CoA dehydrogenase / enoyl-CoA hydratase / 3-hydroxybutyryl-CoA epimerase: fadJ (STM14_2937); 3-hydroxyacyl-CoA dehydrogenase / enoyl-CoA hydratase / 3-hydroxybutyryl-CoA epimerase / enoyl-CoA isomerase: fadB (STM14_4789).
  (3S)-3-Hydroxyadipyl-CoA => 3-Oxoadipyl-CoA. (3S)-3-Hydroxyadipyl-CoA + NAD+ <=> 3-Oxoadipyl-CoA + NADH + H+ (R06941, EC 1.1.1.35). Catalysed by 3-hydroxyacyl-CoA dehydrogenase / enoyl-CoA hydratase / 3-hydroxybutyryl-CoA epimerase: fadJ; 3-hydroxyacyl-CoA dehydrogenase / enoyl-CoA hydratase / 3-hydroxybutyryl-CoA epimerase / enoyl-CoA isomerase: fadB.
